Cardiolipin Biosynthesis CL(i-13:0/i-24:0/i-15:0/i-15:0) (SMP0060672, PW061622)

Organism: Homo sapiens
Category: Disease

Summary:
Cardiolipin (CL) is an important component of the inner mitochondrial membrane where it constitutes about 20% of the total lipid composition. It is essential for the optimal function of numerous enzymes that are involved in mitochondrial energy metabolism. (Wikipedia) Cardiolipin biosynthesis occurs mainly in the mitochondria, but there also exists an alternative synthesis route for CDP-diacylglycerol that takes place in the endoplasmic reticulum. This second route may supplement this pathway. All membrane-localized enzymes are coloured dark green in the image. First, dihydroxyacetone phosphate (or glycerone phosphate) from glycolysis is used by the cytosolic enzyme glycerol-3-phosphate dehydrogenase [NAD(+)] to synthesize sn-glycerol 3-phosphate. Second, the mitochondrial outer membrane enzyme glycerol-3-phosphate acyltransferase esterifies an acyl-group to the sn-1 position of sn-glycerol 3-phosphate to form 1-acyl-sn-glycerol 3-phosphate (lysophosphatidic acid or LPA). Third, the enzyme 1-acyl-sn-glycerol-3-phosphate acyltransferase converts LPA into phosphatidic acid (PA or 1,2-diacyl-sn-glycerol 3-phosphate) by esterifying an acyl-group to the sn-2 position of the glycerol backbone. PA is then transferred to the inner mitochondrial membrane to continue cardiolipin synthesis. Fourth, magnesium-dependent phosphatidate cytidylyltransferase catalyzes the conversion of PA into CDP-diacylglycerol. Fifth, CDP-diacylglycerol--glycerol-3-phosphate 3-phosphatidyltransferase synthesizes phosphatidylglycerophosphate (PGP). Sixth, phosphatidylglycerophosphatase and protein-tyrosine phosphatase dephosphorylates PGP to form phosphatidylglycerol (PG). Last, cardiolipin synthase catalyzes the synthesis of cardiolipin by transferring a phosphatidyl group from a second CDP-diacylglycerol to PG. It requires a divalent metal cation cofactor. Newly synthesized cardiolipins undergo remodeling, a process carried out by the enzyme tafazzin. A mutated tafazzin gene disrupts this post-synthetic remodeling and causes Barth syndrome (BTHS), an X-linked human disease (PMID: 16973164). BTHS patients seem to lack acyl specificity and consequently, many potential cardiolipin species can exist (PMID: 16226238).

Reactions and transport:
1. NADH + Dihydroxyacetone phosphate + Hydrogen Ion => NAD + Glycerol 3-phosphate; enzyme: Glycerol-3-phosphate dehydrogenase [NAD(+)], cytoplasmic (GPD1)
2. Isotridecanoyl-CoA + Glycerol 3-phosphate => Coenzyme A + LPA(i-13:0/0:0); enzyme: Glycerol-3-phosphate acyltransferase 1, mitochondrial (GPAM)
3. Isotetracosanoyl-CoA + LPA(i-13:0/0:0) => Coenzyme A + PA(i-13:0/i-24:0); enzyme: 1-acyl-sn-glycerol-3-phosphate acyltransferase epsilon (AGPAT5)
4. Cytidine triphosphate + PA(i-13:0/i-24:0) => CDP-DG(i-13:0/i-24:0) + Pyrophosphate; enzyme: Phosphatidate cytidylyltransferase 2 (CDS2); EC 2.7.7.41
5. CDP-DG(i-13:0/i-24:0) + Glycerol 3-phosphate => Cytidine monophosphate + PGP(i-13:0/i-24:0); enzyme: CDP-diacylglycerol--glycerol-3-phosphate 3-phosphatidyltransferase, mitochondrial (PGS1); EC 2.7.8.5
6. Water + PGP(i-13:0/i-24:0) => PG(i-13:0/i-24:0) + Phosphate; enzyme: Phosphatidylglycerophosphatase and protein-tyrosine phosphatase 1 (PTPMT1)
7. PG(i-13:0/i-24:0) + CDP-DG(i-15:0/i-15:0) => Cytidine monophosphate + CL(i-13:0/i-24:0/i-15:0/i-15:0); enzyme: Cardiolipin synthase (CRLS1)

Linked pathways:
Glycolysis via Dihydroxyacetone phosphate

Proteins:
Phosphatidate cytidylyltransferase 2 (CDS2, O95674); Cardiolipin synthase (CRLS1, Q9UJA2); CDP-diacylglycerol--glycerol-3-phosphate 3-phosphatidyltransferase, mitochondrial (PGS1, Q32NB8); Glycerol-3-phosphate acyltransferase 1, mitochondrial (GPAM, Q9HCL2); Glycerol-3-phosphate dehydrogenase [NAD(+)], cytoplasmic (GPD1, P21695); Phosphatidylglycerophosphatase and protein-tyrosine phosphatase 1 (PTPMT1, Q8WUK0); 1-acyl-sn-glycerol-3-phosphate acyltransferase epsilon (AGPAT5, Q9NUQ2)

Metabolites:
CDP-DG(i-13:0/i-24:0); CDP-DG(i-15:0/i-15:0); CL(i-13:0/i-24:0/i-15:0/i-15:0); Coenzyme A; Cytidine monophosphate; Cytidine triphosphate; Dihydroxyacetone phosphate; Glycerol 3-phosphate; Hydrogen Ion; Isotetracosanoyl-CoA; Isotridecanoyl-CoA; LPA(i-13:0/0:0); NAD; NADH; PA(i-13:0/i-24:0); PG(i-13:0/i-24:0); PGP(i-13:0/i-24:0); Phosphate; Pyrophosphate; Water

References:
PMID 16678169, PMID 21173190, PMID 22409430, PMID 18238778, PMID 16460752, PMID 24549054, PMID 7772607, PMID 14702039, PMID 17974005